alpha-Linolenic acid metabolism in Bifidobacterium longum (strain DJO10A)
Subsystem of Path2Models BMID000000140948, a genome-scale metabolic model of Bifidobacterium longum (strain DJO10A). It holds 4 reactions and 3 genes.
The model assigns no subsystems; reactions are grouped by the KEGG pathway of their KEGG reaction, so a group may be only a fragment of its pathway. Arrows are two-way because the pipeline did not curate directions.

1. R07898, EC 1.1.1.211, 1.1.1.35
   H(+) + NADH(2-) + OPC4-3-ketoacyl-CoA <-> OPC4-3-hydroxyacyl-CoA + NAD(+)  (intracellular)
   Genes: MetaCyc_GJB4_74_MONOMER or MetaCyc_GJB4_75_MONOMER

2. R07890, EC 1.1.1.211, 1.1.1.35
   H(+) + NADH(2-) + OPC8-3-ketoacyl-CoA <-> OPC8-3-hydroxyacyl-CoA + NAD(+)  (intracellular)
   Genes: MetaCyc_GJB4_74_MONOMER or MetaCyc_GJB4_75_MONOMER

3. R07894, EC 1.1.1.211, 1.1.1.35
   H(+) + NADH(2-) + OPC6-3-ketoacyl-CoA <-> OPC6-3-hydroxyacyl-CoA + NAD(+)  (intracellular)
   Genes: MetaCyc_GJB4_74_MONOMER or MetaCyc_GJB4_75_MONOMER

4. R07902, EC 3.1.2.20, 3.2.1.-
   H2O + jasmonoyl-CoA <-> H(+) + CoA + (+)-7-iso-jasmonate  (intracellular)
   Genes: MetaCyc_GJB4_1921_MONOMER